L-threonine degradation IV in an organism or community that the file does not name
Subsystem of GCA_010669225.1 (dienerlab/2026_strain_course), a genome-scale metabolic model of an organism or community that the file does not name. It holds 4 reactions.

1. L-threonine acetaldehyde-lyase (glycine-forming) (rxn00541_c0), EC 4.1.2.48, 4.1.2.5
   L-Threonine → Acetaldehyde + Glycine  (cytosol)

2. L-Allothreonine acetaldehyde-lyase (rxn04142_c0), EC 4.1.2.48, 4.1.2.5
   L-Allothreonine ⇌ Acetaldehyde + Glycine  (cytosol)

3. acetaldehyde:NAD+ oxidoreductase (CoA-acetylating) (rxn00171_c0), EC 1.2.1.10
   NAD + CoA + Acetaldehyde ⇌ H+ + NADH + Acetyl-CoA  (cytosol)

4. butanal:NAD+ oxidoreductase (CoA-acylating) (rxn00869_c0), EC 1.2.1.10
   NAD + CoA + Butanal ⇌ H+ + NADH + Butyryl-CoA  (cytosol)